Cardiolipin Biosynthesis CL(a-13:0/i-13:0/i-19:0/i-18:0) (SMP0045821, PW046727)

Organism: Homo sapiens
Category: Metabolite Pathway / Disease

Description:
Cardiolipin (CL) is an important component of the inner mitochondrial membrane where it constitutes about 20% of the total lipid composition. It is essential for the optimal function of numerous enzymes that are involved in mitochondrial energy metabolism. (Wikipedia) Cardiolipin biosynthesis occurs mainly in the mitochondria, but there also exists an alternative synthesis route for CDP-diacylglycerol that takes place in the endoplasmic reticulum. This second route may supplement this pathway. All membrane-localized enzymes are coloured dark green in the image. First, dihydroxyacetone phosphate (or glycerone phosphate) from glycolysis is used by the cytosolic enzyme glycerol-3-phosphate dehydrogenase [NAD(+)] to synthesize sn-glycerol 3-phosphate. Second, the mitochondrial outer membrane enzyme glycerol-3-phosphate acyltransferase esterifies an acyl-group to the sn-1 position of sn-glycerol 3-phosphate to form 1-acyl-sn-glycerol 3-phosphate (lysophosphatidic acid or LPA). Third, the enzyme 1-acyl-sn-glycerol-3-phosphate acyltransferase converts LPA into phosphatidic acid (PA or 1,2-diacyl-sn-glycerol 3-phosphate) by esterifying an acyl-group to the sn-2 position of the glycerol backbone. PA is then transferred to the inner mitochondrial membrane to continue cardiolipin synthesis. Fourth, magnesium-dependent phosphatidate cytidylyltransferase catalyzes the conversion of PA into CDP-diacylglycerol. Fifth, CDP-diacylglycerol--glycerol-3-phosphate 3-phosphatidyltransferase synthesizes phosphatidylglycerophosphate (PGP). Sixth, phosphatidylglycerophosphatase and protein-tyrosine phosphatase dephosphorylates PGP to form phosphatidylglycerol (PG). Last, cardiolipin synthase catalyzes the synthesis of cardiolipin by transferring a phosphatidyl group from a second CDP-diacylglycerol to PG. It requires a divalent metal cation cofactor. Newly synthesized cardiolipins undergo remodeling, a process carried out by the enzyme tafazzin. A mutated tafazzin gene disrupts this post-synthetic remodeling and causes Barth syndrome (BTHS), an X-linked human disease (PMID: 16973164). BTHS patients seem to lack acyl specificity and consequently, many potential cardiolipin species can exist (PMID: 16226238).

Reactions and transport:
1. NADH + Dihydroxyacetone phosphate + Hydrogen Ion => NAD + Glycerol 3-phosphate; catalysed by Glycerol-3-phosphate dehydrogenase [NAD(+)], cytoplasmic (GPD1)
2. Anteisotridecanoyl-CoA + Glycerol 3-phosphate => Coenzyme A + LPA(a-13:0/0:0); catalysed by Glycerol-3-phosphate acyltransferase 1, mitochondrial (GPAM)
3. LPA(a-13:0/0:0) + Isotridecanoyl-CoA => Coenzyme A + PA(a-13:0/i-13:0); catalysed by 1-acyl-sn-glycerol-3-phosphate acyltransferase epsilon (AGPAT5)
4. Cytidine triphosphate + PA(a-13:0/i-13:0) => CDP-DG(a-13:0/i-13:0) + Pyrophosphate; catalysed by Phosphatidate cytidylyltransferase 2 (CDS2); EC 2.7.7.41
5. CDP-DG(a-13:0/i-13:0) + Glycerol 3-phosphate => Cytidine monophosphate + PGP(a-13:0/i-13:0); catalysed by CDP-diacylglycerol--glycerol-3-phosphate 3-phosphatidyltransferase, mitochondrial (PGS1); EC 2.7.8.5
6. PGP(a-13:0/i-13:0) + Water => PG(a-13:0/i-13:0) + Phosphate; catalysed by Phosphatidylglycerophosphatase and protein-tyrosine phosphatase 1 (PTPMT1)
7. CDP-DG(i-19:0/i-18:0) + PG(a-13:0/i-13:0) => Cytidine monophosphate + CL(a-13:0/i-13:0/i-19:0/i-18:0); catalysed by Cardiolipin synthase (CRLS1)

Linked pathways:
Glycolysis via Dihydroxyacetone phosphate

Proteins:
Phosphatidate cytidylyltransferase 2 (CDS2, O95674); Cardiolipin synthase (CRLS1, Q9UJA2); CDP-diacylglycerol--glycerol-3-phosphate 3-phosphatidyltransferase, mitochondrial (PGS1, Q32NB8); Glycerol-3-phosphate acyltransferase 1, mitochondrial (GPAM, Q9HCL2); Glycerol-3-phosphate dehydrogenase [NAD(+)], cytoplasmic (GPD1, P21695); Phosphatidylglycerophosphatase and protein-tyrosine phosphatase 1 (PTPMT1, Q8WUK0); 1-acyl-sn-glycerol-3-phosphate acyltransferase epsilon (AGPAT5, Q9NUQ2)

Metabolites:
Anteisotridecanoyl-CoA; CDP-DG(a-13:0/i-13:0); CDP-DG(i-19:0/i-18:0); CL(a-13:0/i-13:0/i-19:0/i-18:0); Coenzyme A; Cytidine monophosphate; Cytidine triphosphate; Dihydroxyacetone phosphate; Glycerol 3-phosphate; Hydrogen Ion; Isotridecanoyl-CoA; LPA(a-13:0/0:0); NAD; NADH; PA(a-13:0/i-13:0); PG(a-13:0/i-13:0); PGP(a-13:0/i-13:0); Phosphate; Pyrophosphate; Water

References:
PMID 16678169, PMID 21173190, PMID 22409430, PMID 18238778, PMID 16460752, PMID 24549054, PMID 7772607, PMID 14702039, PMID 17974005